AGORA2 Helicobacter pylori GAM100Ai: Purine synthesis
Organism: Helicobacter pylori GAM100Ai
11 reactions and 7 genes.
Reactions are grouped by the subsystem they have in other AGORA2 strains.

reaction | equation | compartment | EC | gene rule | PMID
adenylsuccinate lyase | N6-(1,2-Dicarboxyethyl)-AMP <=> AMP + Fumarate | cytoplasm | 4.3.2.2 | WP_001918358.1 or HMPREF1391_RS06155 or WP_001918358.1 or HMPREF1391_RS06155 | -
adenylosuccinate lyase | (S)-2-[5-Amino-1-(5-phospho-D-ribosyl)imidazole-4-carboxamido]succinate <=> 5-Amino-1-(5-Phospho-D-ribosyl)imidazole-4-carboxamide + Fumarate | cytoplasm | 4.3.2.2 | HMPREF1391_RS06155 or WP_001918358.1 or WP_001918358.1 or HMPREF1391_RS06155 | -
Phosphoribosylaminoimidazolecarboxamide Formyltransferase | 10-Formyltetrahydrofolate + 5-Amino-1-(5-Phospho-D-ribosyl)imidazole-4-carboxamide <=> 5-Formamido-1-(5-phospho-D-ribosyl)imidazole-4-carboxamide + 5,6,7,8-Tetrahydrofolate | cytoplasm | 2.1.2.3 | - | -
IMP Cyclohydrolase | Water + IMP <=> 5-Formamido-1-(5-phospho-D-ribosyl)imidazole-4-carboxamide | cytoplasm | 2.1.2.3, 3.5.4.10 | - | -
Glutamine Phosphoribosyldiphosphate Amidotransferase | L-glutamine + Water + 5-Phospho-alpha-D-ribose 1-diphosphate => L-glutamate + Diphosphate + 5-Phospho-beta-D-ribosylamine | cytoplasm | 2.4.2.14 | WP_025449319.1 or WP_001918784.1 or HMPREF1391_RS09495 | -
phosphoribosylglycinamide synthetase | ATP + Glycine + 5-Phospho-beta-D-ribosylamine => ADP + N1-(5-Phospho-D-ribosyl)glycinamide + proton + hydrogenphosphate | cytoplasm | 6.3.4.13 | 1159019.3.77.peg | -
phosphoribosylglycinamide formyltransferase, irreversible | 10-Formyltetrahydrofolate + N1-(5-Phospho-D-ribosyl)glycinamide => N2-Formyl-N1-(5-phospho-D-ribosyl)glycinamide + proton + 5,6,7,8-Tetrahydrofolate | cytoplasm | 2.1.2.2 | - | -
Phosphoribosylformylglycinamidine Synthase | ATP + N2-Formyl-N1-(5-phospho-D-ribosyl)glycinamide + L-glutamine + Water => ADP + 2-(Formamido)-N1-(5-phospho-D-ribosyl)acetamidine + L-glutamate + proton + hydrogenphosphate | cytoplasm | 6.3.5.3 | - | -
phosphoribosylaminoimidazole synthase | ATP + 2-(Formamido)-N1-(5-phospho-D-ribosyl)acetamidine => ADP + 5-amino-1-(5-phospho-D-ribosyl)imidazole + 2 proton + hydrogenphosphate | cytoplasm | 6.3.3.1 | 1159019.3.770_11.peg | -
Phosphoribosylaminoimidazole carboxylase | 5-amino-1-(5-phospho-D-ribosyl)imidazole + ATP + Bicarbonate => 5-amino-1-(5-phospho-D-ribosyl)imidazole-4-carboxylate + ADP + proton + hydrogenphosphate | cytoplasm | 4.1.1.21 | - | -
phosphoribosylaminoimidazolesuccinocarboxamide synthase | 5-amino-1-(5-phospho-D-ribosyl)imidazole-4-carboxylate + L-aspartate + ATP => (S)-2-[5-Amino-1-(5-phospho-D-ribosyl)imidazole-4-carboxamido]succinate + ADP + proton + hydrogenphosphate | cytoplasm | 6.3.2.6 | - | -